One subsystem of 2702.176 (emmamglass/bacterialvaginosis_interactions), a genome-scale metabolic model of Gardnerella vaginalis: 16 reactions and 23 genes.
The model file names no subsystems; reactions are grouped by the subsystem or pathway that their identifiers have in BiGG, VMH, KEGG or MetaCyc, so a group may be only a fragment of its pathway.
The model names genes by KEGG entries, such as jaz:YQ44_22100. These are probably homologs, not this organism's own genes.

1. Phosphoglucomutase, EC 5.4.2.2, 5.4.2.7
   Ribose 1-phosphate ⇌ alpha-D-Ribose 5-phosphate  (cytosol)
   Genes: jaz:YQ44_22100 or stur:STURON_00823 or gvh:HMPREF9231_1168

2. Transketolase, EC 2.2.1.1
   D-Xylulose5-phosphate + alpha-D-Ribose 5-phosphate ⇌ Glyceraldehyde3-phosphate + Sedoheptulose7-phosphate  (cytosol)
   Genes: gvh:HMPREF9231_0780 or apv:Apar_0129

3. 2-Deoxy-D-Ribose-5-Phosphate Acetaldehyde-Lyase (D-Glyceraldehyde-3-Phosphate-Forming), EC 4.1.2.4
   deoxyribose-5-phosphate ⇌ Acetaldehyde + Glyceraldehyde3-phosphate  (cytosol)
   Genes: gvh:HMPREF9231_0152

4. Transaldolase, EC 2.2.1.2
   Sedoheptulose7-phosphate + Glyceraldehyde3-phosphate ⇌ D-Erythrose4-phosphate + D-fructose-6-phosphate  (cytosol)
   Genes: gvg:HMPREF0421_20790

5. D-Fructose 6-phosphate:D-glyceraldehyde-3-phosphate glycolaldehyde transferase, EC 2.2.1.1
   D-Xylulose5-phosphate + D-Erythrose4-phosphate ⇌ Glyceraldehyde3-phosphate + 6-O-phosphonato-beta-D-fructofuranose  (cytosol)
   Genes: gvh:HMPREF9231_0780 or apv:Apar_0129

6. 2-Deoxy-D-ribose 1-phosphate 1,5-phosphomutase, EC 5.4.2.7
   deoxyribose-1-phosphate ⇌ deoxyribose-5-phosphate  (cytosol)
   Genes: jaz:YQ44_22100

7. Deoxyribokinase, EC 2.7.1.15
   ADP + H+ + deoxyribose-5-phosphate ⇌ Thyminose + ATP  (cytosol)
   Genes: gvh:HMPREF9231_0149 or phau:PH4a_17015 or gvg:HMPREF0421_21161 or gvh:HMPREF9231_0080 or mbj:KQ51_01759

8. Ribokinase, EC 2.7.1.15
   ATP + D-Ribose ⇌ ribose-5-phosphate + ADP + H+  (cytosol)
   Genes: gvh:HMPREF9231_0149 or phau:PH4a_17015 or gvg:HMPREF0421_21161 or gvh:HMPREF9231_0080 or mbj:KQ51_01759

9. 5-phosphoribose pyrophosphorylase, EC 2.7.6.1
   ATP + ribose-5-phosphate ⇌ AMP + H+ + PRPP  (cytosol)
   Genes: gvg:HMPREF0421_21160 or gvg:HMPREF0421_20861

10. 5-phosphoribose isomerase, EC 5.3.1.6
   ribose-5-phosphate ⇌ D-Ribulose5-phosphate  (cytosol)
   Genes: gvh:HMPREF9231_1170

11. Phosphogluconate Dehydrogenase (Decarboxylating), EC 1.1.1.351, 1.1.1.44
   6-Phospho-D-gluconate + NADP ⇌ NADPH + CO2 + D-Ribulose5-phosphate  (cytosol)
   Genes: gvg:HMPREF0421_21329 or gvg:HMPREF0421_20299 or snu:SPNA45_01674

12. Erythrose-4-Phosphate Epimerase, EC 5.1.3.1
   D-Ribulose5-phosphate ⇌ D-Xylulose5-phosphate  (cytosol)
   Genes: gvg:HMPREF0421_20813

13. D-Xylulose 5-Phosphate D-Glyceraldehyde-3-Phosphate-Lyase (Adding Phosphate; Acetyl-Phosphate-Forming), EC 4.1.2.22, 4.1.2.9
   Phosphate + D-Xylulose5-phosphate → H2O + Glyceraldehyde3-phosphate + Acetylphosphate  (cytosol)
   Genes: gvg:HMPREF0421_20576

14. 6-phosphoglucose dehydrogenase, EC 1.1.1.49
   NADP + beta-D-Glucose 6-phosphate ⇌ 6-phospho-D-glucono-1-5-lactone + NADPH + H+  (cytosol)
   Genes: gvg:HMPREF0421_21326

15. 6-Phosphogluconolactonase, EC 3.1.1.31
   H2O + 6-phospho-D-glucono-1-5-lactone ⇌ H+ + 6-Phospho-D-gluconate  (cytosol)
   Genes: gvg:HMPREF0421_21328

16. Gluconokinase, EC 2.7.1.12
   GLCN + ATP ⇌ ADP + H+ + 6-Phospho-D-gluconate  (cytosol)
   Genes: gvg:HMPREF0421_20297

Genes: jaz:YQ44_22100, stur:STURON_00823, gvh:HMPREF9231_1168, gvh:HMPREF9231_0149, phau:PH4a_17015, gvg:HMPREF0421_21161, gvh:HMPREF9231_0080, mbj:KQ51_01759, gvg:HMPREF0421_21160, gvg:HMPREF0421_20861, gvg:HMPREF0421_21329, gvg:HMPREF0421_20299, snu:SPNA45_01674, gvh:HMPREF9231_0152, gvg:HMPREF0421_20790, gvg:HMPREF0421_20576, gvg:HMPREF0421_21326, gvg:HMPREF0421_20813, gvg:HMPREF0421_21328, gvh:HMPREF9231_0780, apv:Apar_0129, gvg:HMPREF0421_20297, gvh:HMPREF9231_1170

Subsystem: Pentose phosphate pathway